AGORA2 Salmonella enterica subsp enterica serovar Enteritidis str 648901 39 2: Cell wall biosynthesis
Organism: Salmonella enterica subsp enterica serovar Enteritidis str 648901 39 2
37 reactions and 39 genes.

- CMP + 2 H+ + Plasmenylethanolamine <=> 1-Alkenyl-2-acylglycerol + CDP-ethanolamine(1-) in the cytosol. R07384, encoded by WP_000964141.1 or SEEE1616_RS40745. MetaNetX MNXR17268.
- Ethanolamine => Acetaldehyde + Ammonium in the cytosol. Ethanolamine ammonia-lyase (EC 4.3.1.7), encoded by (WP_000769990.1 or SEEE1616_RS47175) or (SEEE1616_RS47170 or WP_000372354.1) or (SEEE1616_RS47390 or WP_001725032.1). Rhea 15316; KEGG R00749; MetaNetX MNXR97968.
- Ethanolamine + phosphate => (2-Aminoethyl)phosphonate + Hydrogen peroxide in the cytosol. Ethanolamine phosphorylase (EC 4.99.1.-), encoded by SEEE1616_RS33010 or SEEE1616_RS29745. MetaNetX MNXR15609.
- Acetyl-CoA + D-Glucosamine 1-phosphate => N-Acetyl-D-glucosamine 1-phosphate + CoA + H+ in the cytosol. glucosamine-1-phosphate N-acetyltransferase (EC 2.3.1.157), encoded by SEEE1616_RS42875 and SEEE1616_RS42875. MetaNetX MNXR2417.
- ATP + Ammonium + Undecaprenyl-diphospho-N-acetylmuramoyl-(N-acetylglucosamine)-L-alanyl-D-glutamyl-L-lysyl-D-alanyl-D-alanine => ADP + H+ + phosphate + Undecaprenyl-diphospho-N-acetylmuramoyl-(N-acetylglucosamine)-L-alanyl-D-glutaminyl-L-lysyl-D-alanyl-D-alanine in the cytosol. glutamine synthetase (uaaAgld) (EC 6.3.1.2), encoded by SEEE1616_RS33680. MetaNetX MNXR83019.
- Glycerol 3-phosphate + fa6coa,Iso-C16:0 CoA Isohexadecanoyl-CoA <=> 1-hexadecanoyl-sn-glycerol 3-phosphate + CoA in the cytosol. Hexadecanoyl(palmitoyl)-glycerol-3-phosphate O-acyltransferase, encoded by (WP_001272784.1 or SEEE1616_RS46210) or (SEEE1616_RS35945 and SEEE1616_RS28335). MetaNetX MNXR80496.
- D-Glucosamine 1-phosphate <=> D-Glucosamine 6-phosphate in the cytosol. phosphoglucosamine mutase (EC 5.4.2.10), encoded by WP_000071169.1 or SEEE1616_RS41950. MetaNetX MNXR4183.
- Glycerol 3-phosphate + Stearoyl-CoA (n-C18:0CoA) => 1-octadecanoyl-sn-glycerol 3-phosphate + CoA in the cytosol. Stearoyl-glycerol-3-phosphate O-acyltransferase, encoded by (WP_001272784.1 or SEEE1616_RS46210) or (SEEE1616_RS28335 and SEEE1616_RS35945). MetaNetX MNXR92341.
- Glycerol 3-phosphate + Tetradecanoyl-CoA (n-C14:0CoA) <=> 1-tetradecanoyl-sn-glycerol 3-phosphate + CoA in the cytosol. Tetradecanoyl-CoA(myristoyl)-glycerol-3-phosphate O-acyltransferase, encoded by (SEEE1616_RS46210 or WP_001272784.1) or (SEEE1616_RS28335 and SEEE1616_RS35945). MetaNetX MNXR28660.
- dTDP-4-dehydro-6-deoxy-alpha-D-glucose(2-) + L-glutamate => 2-Oxoglutarate + dTDP-4-amino-4,6-dideoxy-D-galactose in the cytosol. dTDP-4-amino-4,6-dideoxy-D-glucose transaminase (EC 2.6.1.59), encoded by SEEE1616_RS34540. MetaNetX MNXR76035.
- Acetyl-CoA + dTDP-4-amino-4,6-dideoxy-D-galactose => CoA + dTDP-4-acetamido-4,6-dideoxy-D-galactose + H+ in the cytosol. dTDP-4-amino-4,6-dideoxy-D-glucose acetyltransferase (EC 2.3.1.210), encoded by SEEE1616_RS34545. MetaNetX MNXR94268.
- dTDP-4-dehydro-6-deoxy-alpha-D-glucose(2-) => dTDP-4-dehydro-6-deoxy-L-mannose(2-) in the cytosol. DTDP-4-Dehydrorhamnose 3, 5-Epimerase (EC 5.1.3.13), encoded by SEEE1616_RS43260 or WP_001523512.1. MetaNetX MNXR74752.
- Myristoyllipoteichoic acid (n=24), linked, unsubstituted + 24 UDP-N-acetyl-alpha-D-glucosamine(2-) <=> 24 H+ + Myristoyllipoteichoic acid (n=24), linked, N-acetyl-D-glucosamine + 24 UDP in the cytosol. myristoyl-lipoteichoic acid synthesis (n=24), linked, N-acetylglucosamine substituted (EC 2.7.8.-), encoded by SEEE1616_RS34575. MetaNetX MNXR67455.
- Palmitoyllipoteichoic acid (n=24), linked, unsubstituted + 24 UDP-N-acetyl-alpha-D-glucosamine(2-) <=> 24 H+ + Palmitoyllipoteichoic acid (n=24), linked, N-acetyl-D-glucosamine + 24 UDP in the cytosol. palmitoyl-lipoteichoic acid synthesis (n=24), linked, N-acetylglucosamine substituted (EC 2.7.8.-), encoded by SEEE1616_RS34575. MetaNetX MNXR67454.
- Stearoyllipoteichoic acid (n=24), linked, unsubstituted + 24 UDP-N-acetyl-alpha-D-glucosamine(2-) <=> 24 H+ + Stearoyllipoteichoic acid (n=24), linked, N-acetyl-D-glucosamine + 24 UDP in the cytosol. stearoyl-lipoteichoic acid synthesis (n=24), linked, N-acetylglucosamine substituted (EC 2.7.8.-), encoded by SEEE1616_RS34575. MetaNetX MNXR67456.
- Anteisopentadecanoyllipoteichoic acid (n=24), linked, unsubstituted + 24 UDP-N-acetyl-alpha-D-glucosamine(2-) <=> Anteisopentadecanoyllipoteichoic acid (n=24), linked, N-acetyl-D-glucosamine + 24 H+ + 24 UDP in the cytosol. anteisopentadecanoyl-lipoteichoic acid synthesis (n=24), linked, N-acetylglucosamine substituted (EC 2.7.8.-), encoded by SEEE1616_RS34575. MetaNetX MNXR67461.
- Anteisoheptadecanoyllipoteichoic acid (n=24), linked, unsubstituted + 24 UDP-N-acetyl-alpha-D-glucosamine(2-) <=> Anteisoheptadecanoyllipoteichoic acid (n=24), linked, N-acetyl-D-glucosamine + 24 H+ + 24 UDP in the cytosol. anteisoheptadecanoyl-lipoteichoic acid synthesis (n=24), linked, N-acetylglucosamine substituted (EC 2.7.8.-), encoded by SEEE1616_RS34575. MetaNetX MNXR67458.
- Isotetradecanoyllipoteichoic acid (n=24), linked, unsubstituted + 24 UDP-N-acetyl-alpha-D-glucosamine(2-) <=> 24 H+ + Isotetradecanoyllipoteichoic acid (n=24), linked, N-acetyl-D-glucosamine + 24 UDP in the cytosol. isotetradecanoyl-lipoteichoic acid synthesis (n=24), linked, N-acetylglucosamine substituted (EC 2.7.8.-), encoded by SEEE1616_RS34575. MetaNetX MNXR67459.
- Isopentadecanoyllipoteichoic acid (n=24), linked, unsubstituted + 24 UDP-N-acetyl-alpha-D-glucosamine(2-) <=> 24 H+ + Isopentadecanoyllipoteichoic acid (n=24), linked, N-acetyl-D-glucosamine + 24 UDP in the cytosol. isopentadecanoyl-lipoteichoic acid synthesis (n=24), linked, N-acetylglucosamine substituted (EC 2.7.8.-), encoded by SEEE1616_RS34575. MetaNetX MNXR67460.
- Isohexadecanoyllipoteichoic acid (n=24), linked, unsubstituted + 24 UDP-N-acetyl-alpha-D-glucosamine(2-) <=> 24 H+ + Isohexadecanoyllipoteichoic acid (n=24), linked, N-acetyl-D-glucosamine + 24 UDP in the cytosol. isohexadecanoyl-lipoteichoic acid synthesis (n=24), linked, N-acetylglucosamine substituted (EC 2.7.8.-), encoded by SEEE1616_RS34575. MetaNetX MNXR67462.
- Isoheptadecanoyllipoteichoic acid (n=24), linked, unsubstituted + 24 UDP-N-acetyl-alpha-D-glucosamine(2-) <=> 24 H+ + Isoheptadecanoyllipoteichoic acid (n=24), linked, N-acetyl-D-glucosamine + 24 UDP in the cytosol. isoheptadecanoyl-lipoteichoic acid synthesis (n=24), linked, N-acetylglucosamine substituted (EC 2.7.8.-), encoded by SEEE1616_RS34575. MetaNetX MNXR67457.
- H+ + NADPH + UDP-N-acetyl-3-O-(1-carboxyvinyl)-D-glucosamine => NADP+ + UDP-N-acetylmuramate in the cytosol. UDP-N-acetylenolpyruvoylglucosamine reductase (EC 1.1.1.158), encoded by SEEE1616_RS42320 or WP_000149799.1. MetaNetX MNXR55988.
- L-alanine + ATP + UDP-N-acetylmuramate => ADP + H+ + phosphate + UDP-N-acetylmuramoyl-L-alanine in the cytosol. UDP-N-acetylmuramoyl-L-alanine synthetase (EC 6.3.2.8), encoded by SEEE1616_RS40765 or (WP_000167211.1 or WP_000919233.1). MetaNetX MNXR55986.
- ATP + D-Glutamate + UDP-N-acetylmuramoyl-L-alanine => ADP + H+ + phosphate + UDP-N-acetylmuramoyl-L-alanyl-D-glutamate in the cytosol. UDP-N-acetylmuramoyl-L-alanyl-D-glutamate synthetase (EC 6.3.2.9), encoded by SEEE1616_RS40750. MetaNetX MNXR5205.
- ATP + L-lysine + UDP-N-acetylmuramoyl-L-alanyl-D-glutamate <=> ADP + H+ + phosphate + UDP-N-acetylmuramoyl-L-alanyl-alpha-D-glutamyl-L-lysine in the cytosol. UDP-N-acetylmuramoyl-L-alanyl-D-glutamate:L-lysine ligase, encoded by SEEE1616_RS36660 or WP_001574944.1.
- meso-2,6-Diaminoheptanedioate + ATP + UDP-N-acetylmuramoyl-L-alanyl-D-glutamate => ADP + H+ + phosphate + UDP-N-acetylmuramoyl-L-alanyl-D-gamma-glutamyl-meso-2,6-diaminopimelate in the cytosol. UDP-N-acetylmuramoyl-L-alanyl-D-glutamyl-meso-2,6-diaminopimelate synthetase (EC 6.3.2.13), encoded by SEEE1616_RS40735. MetaNetX MNXR5186.
- D-Alanyl-D-alanine + ATP + UDP-N-acetylmuramoyl-L-alanyl-D-gamma-glutamyl-meso-2,6-diaminopimelate => ADP + H+ + phosphate + UDP-N-acetylmuramoyl-L-alanyl-D-glutamyl-meso-2,6-diaminopimeloyl-D-alanyl-D-alanine in the cytosol. UDP-N-acetylmuramoyl-L-alanyl-D-glutamyl-meso-2,6-diaminopimeloyl-D-alanyl-D-alanine synthetase (EC 6.3.2.15), no gene assigned. MetaNetX MNXR5251.
- Undecaprenyl phosphate + UDP-N-acetylmuramoyl-L-alanyl-D-glutamyl-meso-2,6-diaminopimeloyl-D-alanyl-D-alanine => Undecaprenyl-diphospho-N-acetylmuramoyl-L-alanyl-D-glutamyl-meso-2,6-diaminopimeloyl-D-alanyl-D-alanine + UMP in the cytosol. phospho-N-acetylmuramoyl-pentapeptide-transferase (meso-2,6-diaminopimelate) (EC 2.7.8.13), encoded by WP_000964141.1 or SEEE1616_RS40745. MetaNetX MNXR4101.
- UDP-N-acetyl-alpha-D-glucosamine(2-) + Undecaprenyl-diphospho-N-acetylmuramoyl-L-alanyl-D-glutamyl-meso-2,6-diaminopimeloyl-D-alanyl-D-alanine => H+ + Undecaprenyl-diphospho-N-acetylmuramoyl-(N-acetylglucosamine)-L-ala-D-glu-meso-2,6-diaminopimeloyl-D-ala-D-ala + UDP in the cytosol. UDP-N-acetylglucosamine-N-acetylmuramyl-(pentapeptide)pyrophosphoryl-undecaprenol N-acetylglucosamine transferase (EC 2.4.1.227), encoded by WP_000016615.1 or SEEE1616_RS40760. MetaNetX MNXR55985.
- ATP + Ammonium + Undecaprenyl-diphospho-N-acetylmuramoyl-(N-acetylglucosamine)-L-ala-D-glu-meso-2,6-diaminopimeloyl-D-ala-D-ala => ADP + H+ + phosphate + Undecaprenyl-diphospho-N-acetylmuramoyl-(N-acetylglucosamine)-L-alanyl-D-glutaminyl-meso-2,6-diaminopimeloyl-D-alanyl-D-alanine in the cytosol. glutamine synthetase (uaagmda) (EC 6.3.1.2), encoded by SEEE1616_RS33680. MetaNetX MNXR83021.
- Peptidoglycan polymer (n-1 subunits) + H+ + Undecaprenyl-diphospho-N-acetylmuramoyl-(N-acetylglucosamine)-L-ala-D-glu-meso-2,6-diaminopimeloyl-D-ala-D-ala => Peptidoglycan polymer (n subunits) + CO2 + Undecaprenyl diphosphate in the cytosol. Peptidoglycan subunit synthesis, encoded by SEEE1616_RS35090. MetaNetX MNXR67415.
- H2O + Undecaprenyl diphosphate => H+ + phosphate + Undecaprenyl phosphate in the cytosol. undecaprenyl-diphosphatase (EC 3.6.1.27), encoded by SEEE1616_RS35955 or WP_001520197.1 or WP_001281933.1. MetaNetX MNXR55989.
- UDP-N-acetyl-alpha-D-glucosamine(2-) + Undecaprenyl phosphate => UMP + Undecaprenyl diphospho N-acetyl-glucosamine in the cytosol. UDP-N-acetylglucosamine:undecaprenylphosphate N-acetylglucosamine -1-phosphate transferase (EC 2.7.8.33), encoded by SEEE1616_RS34575. MetaNetX MNXR81467.
- UDP-N-acetylmuramoyl-L-alanyl-gamma-D-glutamyl-L-lysyl-D-alanyl-D-alanine + Undecaprenyl phosphate => Undecaprenyl-diphospho-N-acetylmuramoyl-L-alanyl-gamma-D-glutamyl-L-lysyl-D-alanyl-D-alanine + UMP in the cytosol. phospho-N-acetylmuramoyl-pentapeptide-transferase (gamma-glutamate) (EC 2.7.8.13), encoded by SEEE1616_RS40745 or WP_000964141.1. MetaNetX MNXR55822.
- Undecaprenyl-diphospho-N-acetylmuramoyl-L-alanyl-gamma-D-glutamyl-L-lysyl-D-alanyl-D-alanine + UDP-N-acetyl-alpha-D-glucosamine(2-) => H+ + Undecaprenyl-diphospho-N-acetylmuramoyl-(N-acetylglucosamine)-L-alanyl-gamma-D-glutamyl-L-lysyl-D-alanyl-D-alanine + UDP in the cytosol. UDP-N-acetylglucosamine-N-acetylmuramyl-(pentapeptide)pyrophosphoryl-undecaprenol N-acetylglucosamine transferase (EC 2.4.1.227), encoded by SEEE1616_RS40760 or WP_000016615.1. MetaNetX MNXR55984.
- ATP + Ammonium + Undecaprenyl-diphospho-N-acetylmuramoyl-(N-acetylglucosamine)-L-alanyl-gamma-D-glutamyl-L-lysyl-D-alanyl-D-alanine => ADP + H+ + phosphate + Undecaprenyl-diphospho-N-acetylmuramoyl-(N-acetylglucosamine)-L-alanyl-D-isoglutaminyl-L-lysyl-D-alanyl-D-alanine in the cytosol. glutamine synthetase (uaaGgla) (EC 6.3.1.2), encoded by SEEE1616_RS33680. MetaNetX MNXR83020.
- Farnesyl diphosphate + 8 Isopentenyl diphosphate => 8 Diphosphate + Undecaprenyl diphosphate in the cytosol. Undecaprenyl diphosphate synthase (EC 2.5.1.31), encoded by SEEE1616_RS35250. MetaNetX MNXR55990.

Genes: SEEE1616_RS34575, SEEE1616_RS36660, WP_001574944.1, WP_000964141.1, SEEE1616_RS40745, WP_000769990.1, SEEE1616_RS47175, SEEE1616_RS47170, WP_000372354.1, SEEE1616_RS47390, WP_001725032.1, SEEE1616_RS33010, SEEE1616_RS29745, SEEE1616_RS42875, SEEE1616_RS33680, WP_001272784.1, SEEE1616_RS46210, SEEE1616_RS35945, SEEE1616_RS28335, SEEE1616_RS35090, WP_000071169.1, SEEE1616_RS41950, SEEE1616_RS34545, SEEE1616_RS34540, SEEE1616_RS43260, WP_001523512.1, SEEE1616_RS40735, SEEE1616_RS40760, WP_000016615.1, SEEE1616_RS40750, SEEE1616_RS40765, WP_000167211.1, WP_000919233.1, SEEE1616_RS42320, WP_000149799.1, SEEE1616_RS35955, WP_001520197.1, WP_001281933.1, SEEE1616_RS35250